Biopterin metabolism in an organism or community that the file does not name
Subsystem of modelColonErrors (franciscozorrilla/Chalmers-iGEM2018), a genome-scale metabolic model of an organism or community that the file does not name. It holds 25 reactions.

reaction | equation | compartment | EC | gene rule | PMID
HMR_4160 | GTP + H2O → 6-[(1S,2R)-1,2-dihydroxy-3-triphosphooxypropyl]-7,8-dihydropterin + formate | cytosol | 3.5.4.16 | - | -
HMR_4163 | 6-[(1S,2R)-1,2-dihydroxy-3-triphosphooxypropyl]-7,8-dihydropterin → 6-pyruvoyltetrahydropterin + triphosphate | cytosol | 4.2.3.12 | - | -
HMR_4165 | 6-pyruvoyltetrahydropterin + 2 H+ + 2 NADPH → 2 NADP+ + tetrahydrobiopterin | cytosol | 1.1.1.153 | - | -
HMR_4166 | 6-pyruvoyltetrahydropterin + H+ + NADPH → 6-lactoyl-5,6,7,8-tetrahydropterin + NADP+ | cytosol | 1.1.1.153 | - | -
HMR_4167 | 6-lactoyl-5,6,7,8-tetrahydropterin + H+ + NADPH → NADP+ + tetrahydrobiopterin | cytosol | 1.1.1.153 | - | -
2-Amino-4-Hydroxy-6- (Erythro-1, 2, 3-Trihydroxypropyl) Dihydropteridine Triphosphate Phosphohydrolase (Alkaline Optimum) | 6-[(1S,2R)-1,2-dihydroxy-3-triphosphooxypropyl]-7,8-dihydropterin + 3 H2O → dihydroneopterin + 3 Pi | cytosol | 3.1.3.1 | - | -
HMR_4817 | 2,5-diamino-6-(5-triphosphoryl-3,4-trihydroxy-2-oxopentyl)-amino-4-oxopyrimidine ⇌ 6-[(1S,2R)-1,2-dihydroxy-3-triphosphooxypropyl]-7,8-dihydropterin + H2O | cytosol | 3.5.4.16 | - | -
HMR_4833 | 2,5-diaminopyrimidine nucleoside triphosphate + formate ⇌ formamidopyrimidine nucleoside triphosphate + H2O | cytosol | 3.5.4.16 | - | -
HMR_4162 | GTP + H2O → 6-[(1S,2R)-1,2-dihydroxy-3-triphosphooxypropyl]-7,8-dihydropterin + formate | nucleus | 3.5.4.16 | - | -
HMR_4818 | 2,5-diamino-6-(5-triphosphoryl-3,4-trihydroxy-2-oxopentyl)-amino-4-oxopyrimidine ⇌ 6-[(1S,2R)-1,2-dihydroxy-3-triphosphooxypropyl]-7,8-dihydropterin + H2O | nucleus | 3.5.4.16 | - | -
HMR_8738 | 6-[(1S,2R)-1,2-dihydroxy-3-triphosphooxypropyl]-7,8-dihydropterin → 6-pyruvoyltetrahydropterin + triphosphate | nucleus | 4.2.3.12 | - | -
HMR_8739 | 6-pyruvoyltetrahydropterin + 2 H+ + 2 NADPH → 2 NADP+ + tetrahydrobiopterin | nucleus | 1.1.1.153 | - | -
HMR_4834 | 2,5-diaminopyrimidine nucleoside triphosphate + formate ⇌ formamidopyrimidine nucleoside triphosphate + H2O | nucleus | 3.5.4.16 | - | -
HMR_4169 | GTP + H2O → formamidopyrimidine nucleoside triphosphate | cytosol | 3.5.4.16 | - | -
HMR_4170 | GTP + H2O → formamidopyrimidine nucleoside triphosphate | nucleus | 3.5.4.16 | - | -
HMR_4539 | 4alpha-hydroxytetrahydrobiopterin ⇌ H2O + O2-4a-cyclic-tetrahydrobiopterin | cytosol | 4.2.1.96 | - | -
HMR_4541 | O2-4a-cyclic-tetrahydrobiopterin ⇌ quinonoid dihydrobiopterin | cytosol | 4.2.1.96 | - | -
HMR_4543 | 4alpha-hydroxytetrahydrobiopterin ⇌ H2O + quinonoid dihydrobiopterin | cytosol | 4.2.1.96 | - | -
HMR_4540 | 4alpha-hydroxytetrahydrobiopterin ⇌ H2O + O2-4a-cyclic-tetrahydrobiopterin | nucleus | 4.2.1.96 | - | -
HMR_4542 | O2-4a-cyclic-tetrahydrobiopterin ⇌ quinonoid dihydrobiopterin | nucleus | 4.2.1.96 | - | -
HMR_4544 | 4alpha-hydroxytetrahydrobiopterin ⇌ H2O + quinonoid dihydrobiopterin | nucleus | 4.2.1.96 | - | -
HMR_4835 | 2,5-diamino-6-(5-triphosphoryl-3,4-trihydroxy-2-oxopentyl)-amino-4-oxopyrimidine ⇌ 2,5-diaminopyrimidine nucleoside triphosphate | cytosol | 3.5.4.16 | - | -
HMR_4836 | 2,5-diamino-6-(5-triphosphoryl-3,4-trihydroxy-2-oxopentyl)-amino-4-oxopyrimidine ⇌ 2,5-diaminopyrimidine nucleoside triphosphate | nucleus | 3.5.4.16 | - | -
HMR_8538 | 4alpha-hydroxytetrahydrobiopterin → dihydrobiopterin + H2O | cytosol | 4.2.1.96 | - | -
HMR_4523 | dihydrobiopterin + H+ + NADPH → NADP+ + tetrahydrobiopterin | cytosol | 1.5.1.34 | - | -